Tyrosine, Tryptophan, and Phenylalanine Metabolism in Leptotrichia goodfellowii DSM 19756
Subsystem of EMBL GEMs Leptotrichia goodfellowii DSM 19756, a genome-scale metabolic model of Leptotrichia goodfellowii DSM 19756. It holds 13 reactions and 10 genes.
The model file names no subsystems; reactions are grouped by the subsystem or pathway that their identifiers have in BiGG, VMH, KEGG or MetaCyc, so a group may be only a fragment of its pathway.

- D-Erythrose 4-phosphate + H2O + Phosphoenolpyruvate -> 2-Dehydro-3-deoxy-D-arabino-heptonate 7-phosphate + Phosphate in the cytosol. 3-deoxy-D-arabino-heptulosonate 7-phosphate synthetase (EC 2.5.1.54), encoded by WP_026738070.1.
- 2-Dehydro-3-deoxy-D-arabino-heptonate 7-phosphate -> 3-Dehydroquinate + Phosphate in the cytosol. 3-dehydroquinate synthase (EC 4.2.3.4), encoded by WP_026738067.1.
- 3-Dehydroquinate -> 3-Dehydroshikimate + H2O in the cytosol. 3-dehydroquinate dehydratase, irreversible (EC 4.2.1.10), encoded by WP_026737433.1.
- 3-Dehydroshikimate + H+ + Nicotinamide adenine dinucleotide phosphate - reduced <-> Nicotinamide adenine dinucleotide phosphate + Shikimate in the cytosol. Shikimate dehydrogenase (EC 1.1.1.282), encoded by WP_026737429.1.
- ATP + Shikimate -> ADP + H+ + Shikimate 5-phosphate in the cytosol. Shikimate kinase (EC 2.7.1.71), encoded by WP_026737432.1.
- Phosphoenolpyruvate + Shikimate 5-phosphate <-> 5-O-(1-Carboxyvinyl)-3-phosphoshikimate + Phosphate in the cytosol. 3-phosphoshikimate 1-carboxyvinyltransferase (EC 2.5.1.19), encoded by WP_026738066.1.
- 5-O-(1-Carboxyvinyl)-3-phosphoshikimate -> Chorismate + Phosphate in the cytosol. Chorismate synthase (EC 4.2.3.5), encoded by WP_026738065.1.
- Chorismate -> Prephenate in the cytosol. Chorismate mutase (EC 5.4.99.5), encoded by WP_026737427.1 or WP_026738070.1.
- Nicotinamide adenine dinucleotide + Prephenate -> 3-(4-Hydroxyphenyl)pyruvate + CO2 + Nicotinamide adenine dinucleotide - reduced in the cytosol. Prephenate dehydrogenase (EC 1.3.1.12), no gene assigned.
- 2-Oxoglutarate + L-Tyrosine <-> 3-(4-Hydroxyphenyl)pyruvate + L-Glutamate in the cytosol. Tyrosine transaminase (EC 2.6.1.1, 2.6.1.5, 2.6.1.57), encoded by WP_006806527.1.
- 2-Oxoglutarate + L-Phenylalanine <-> L-Glutamate + Phenylpyruvate in the cytosol. Phenylalanine transaminase (EC 2.6.1.9), encoded by WP_006806527.1 or WP_036056160.1.
- H+ + Prephenate -> CO2 + H2O + Phenylpyruvate in the cytosol. Prephenate dehydratase (EC 4.2.1.91), encoded by WP_026737427.1.
- H+ + Indolepyruvate <-> CO2 + Indole 3 acetaldehyde in the cytosol. Indole 3 pyruvate decarboxylase (EC 4.1.1.74), no gene assigned.

Genes: WP_026737427.1, WP_026738070.1, WP_026738065.1, WP_026738067.1, WP_026737433.1, WP_006806527.1, WP_036056160.1, WP_026738066.1, WP_026737429.1, WP_026737432.1